The Consensus Genome-Scale Metabolic Model of Yeast (hongzhonglu/AlphaGEM): Butanoate metabolism
Organism: Saccharomyces cerevisiae S288C
6 reactions and 5 genes.

1. (R,R)-butanediol dehydrogenase (rhea_24340_c), EC 1.1.1.4
   (R,R)-2,3-butanediol + NAD ⇌ (R)-acetoin + H+ + NADH  (cytoplasm)
   Genes: BDH1 [YAL060W]

2. acetaldehyde condensation (r_0095), EC 4.1.1.-, 4.1.1.1, 4.1.1.43, 4.1.1.74
   2 acetaldehyde → (R)-acetoin  (cytoplasm)
   Genes: PDC6 [YGR087C] or PDC1 [YLR044C] or PDC5 [YLR134W]
   Evidence: PMID 12902239

3. (R)-Acetoin:NAD+ oxidoreductase (rhea_22900_c), EC 1.1.1.303
   H+ + NADH + diacetyl → (R)-acetoin + NAD  (cytoplasm)
   Genes: BDH2 [YAL061W]
   Note: added after new annotation (PR #142) | rxnDirection curated (PR #227)

4. Probable diacetyl reductase [(R)-acetoin forming] 2 (EC 1.1.1.303) (r_4154)
   NAD [nucleus] + (R)-acetoin [nucleus] ⇌ H+ [cytoplasm] + diacetyl [nucleus] + NADH [nucleus]
   Genes: BDH2 [YAL061W]
   Note: added after new annotation (PR #142)

5. Acetoacetate:CoA ligase (AMP-forming) (rhea_16117_c), EC 6.2.1.16
   ATP + CoA + acetoacetate → acetoacetyl-CoA + AMP + diphosphate  (cytoplasm)
   Note: added after the Biolog update (PR #149); rhea:16117;acetoacetate_C Source

6. meso-2,3-butanediol dehydrogenase (r_4763), EC 1.1.1.-
   NAD + meso-2,3-butanediol ⇌ H+ + NADH + acetoin  (cytoplasm)
   Genes: BDH2 [YAL061W] or BDH1 [YAL060W]
   Note: New rxns from databases curation (PR #304)

Genes: BDH1, PDC6, PDC1, PDC5, BDH2